One subsystem of L_lactis_NZ9000 (DriesClose/Validation-PaRMMoSaHN), a genome-scale metabolic model of an organism or community that the file does not name: 18 reactions and 1 gene.

1. Tryptamine:oxygen oxidoreductase(deaminating)(flavin-containing), EC 1.4.3.4, 1.4.3.9
   H2O + O2 + Tryptamine -> NH3 + H2O2 + Indoleacetaldehyde  (cytosol)
   Genes: KDHFCO_01795

2. Tyramine:oxygen oxidoreductase(deaminating)(flavin-containing), EC 1.4.3.4, 1.4.3.9
   H2O + O2 + Tyramine -> NH3 + H2O2 + 4-Hydroxyphenylacetaldehyde  (cytosol)
   Genes: KDHFCO_01795

3. Aminoacetone:oxygen oxidoreductase(deaminating)(flavin-containing), EC 1.4.3.4, 1.4.3.9
   H2O + O2 + Aminoacetone -> NH3 + H2O2 + 2-Oxopropanal  (cytosol)
   Genes: KDHFCO_01795

4. 4-[(1R)-2-Amino-1-hydroxyethyl]-1,2-benzenediol:oxygen oxidoreductase(deaminating)(flavin-containing), EC 1.4.3.4, 1.4.3.9
   H2O + O2 + Arterenol -> NH3 + H2O2 + 3,4-Dihydroxymandelaldehyde  (cytosol)
   Genes: KDHFCO_01795

5. Phenethylamine:oxygen oxidoreductase (deaminating), EC 1.4.3.4, 1.4.3.9
   H2O + O2 + Phenethylamine -> NH3 + H2O2 + alpha-Tolualdehyde  (cytosol)
   Genes: KDHFCO_01795

6. 5-Hydroxytryptamine:oxygen oxidoreductase(deaminating)(flavin-containing), EC 1.4.3.4, 1.4.3.9
   H2O + O2 + Serotonin -> NH3 + H2O2 + 5-Hydroxyindoleacetaldehyde  (cytosol)
   Genes: KDHFCO_01795

7. 4-[(1R)-1-Hydroxy-2-(methylamino)ethyl]-1,2-benzenediol:oxygen oxidoreductase(deaminating)(flavin-containing), EC 1.4.3.4, 1.4.3.9
   H2O + O2 + L-Adrenaline -> H2O2 + Methanamine + 3,4-Dihydroxymandelaldehyde  (cytosol)
   Genes: KDHFCO_01795

8. N-Acetylputrescine:oxygen oxidoreductase(deaminating)(flavin-containing), EC 1.4.3.4, 1.4.3.9
   H2O + O2 + N-Acetylputrescine -> NH3 + H2O2 + N4-Acetylaminobutanal  (cytosol)
   Genes: KDHFCO_01795

9. 4-(2-Aminoethyl)-1,2-benzenediol:oxygen oxidoreductase(deaminating)(flavin-containing), EC 1.4.3.4, 1.4.3.9
   H2O + O2 + Dopamine -> NH3 + H2O2 + Protocatechuatealdehyde  (cytosol)
   Genes: KDHFCO_01795

10. N-Methylhistamine:oxygen oxidoreductase (deaminating) (copper-containing), EC 1.4.3.4, 1.4.3.9
   H2O + O2 + 3-Methylhistamine -> NH3 + H2O2 + Methylimidazoleacetaldehyde  (cytosol)
   Genes: KDHFCO_01795

11. 3-Methoxytyramine:oxygen oxidoreductase (deaminating) (copper-containing), EC 1.4.3.4, 1.4.3.9
   H2O + O2 + 3-Methoxytyramine -> NH3 + H2O2 + 3-Methoxy-4-hydroxyphenylacetaldehyde  (cytosol)
   Genes: KDHFCO_01795

12. L-Normetanephrine:oxygen oxidoreductase (deaminating) (copper-containing), EC 1.4.3.4, 1.4.3.9
   H2O + O2 + L-Normetanephrine -> NH3 + H2O2 + 3-Methoxy-4-hydroxyphenylglycolaldehyde  (cytosol)
   Genes: KDHFCO_01795

13. L-Metanephrine:oxygen oxidoreductase (deaminating) (flavin-containing), EC 1.4.3.4, 1.4.3.9
   H2O + O2 + L-Metanephrine -> H2O2 + Methanamine + 3-Methoxy-4-hydroxyphenylglycolaldehyde  (cytosol)
   Genes: KDHFCO_01795

14. 3-Hydroxykynurenamine:oxygen oxidoreductase(deaminating)(flavin-containing), EC 1.4.3.4, 1.4.3.9
   O2 + 3-Hydroxykynurenamine -> NH3 + H2O2 + Quinoline-4,8-diol  (cytosol)
   Genes: KDHFCO_01795

15. 5-Hydroxykynurenamine:oxygen oxidoreductase(deaminating)(flavin-containing), EC 1.4.3.4, 1.4.3.9
   O2 + 5-Hydroxykynurenamine -> NH3 + H2O2 + Quinoline-4,6-diol  (cytosol)
   Genes: KDHFCO_01795

16. didemethylcitalopram:oxygen oxidoreductase(deaminating)(flavin-containing), EC 1.4.3.4, 1.4.3.9
   H2O + O2 + Didemethylcitalopram -> NH3 + H2O2 + Citalopram aldehyde  (cytosol)
   Genes: KDHFCO_01795

17. Citalopram:oxygen oxidoreductase(deaminating)(flavin-containing), EC 1.4.3.4, 1.4.3.9
   H2O + O2 + Citalopram -> H2O2 + Citalopram aldehyde + (CH3)2NH  (cytosol)
   Genes: KDHFCO_01795

18. Demethylcitalopram:oxygen oxidoreductase(deaminating)(flavin-containing), EC 1.4.3.4, 1.4.3.9
   H2O + O2 + Demethylcitalopram -> H2O2 + Methanamine + Citalopram aldehyde  (cytosol)
   Genes: KDHFCO_01795

Subsystem: L-tryptophan degradation VI (via tryptamine)